One subsystem of 97138.0 (lanl/friendlyNets), a genome-scale metabolic model of Clostridium sp. MD294: 12 reactions and 13 genes.
The model file names no subsystems; reactions are grouped by the subsystem or pathway that their identifiers have in BiGG, VMH, KEGG or MetaCyc, so a group may be only a fragment of its pathway.

reaction | equation | compartment | EC | gene rule | PMID
ATP:D-ribose 5-phosphotransferase | D-Ribose + ATP → ADP + H+ + ribose-5-phosphate | cytosol | 2.7.1.15 | USF30210.1 | -
D-ribose-5-phosphate aldose-ketose-isomerase | ribose-5-phosphate ⇌ D-Ribulose5-phosphate | cytosol | 5.3.1.6 | USF31266.1 or USF29351.1 | -
D-Ribulose-5-phosphate 3-epimerase | D-Ribulose5-phosphate ⇌ D-Xylulose5-phosphate | cytosol | 5.1.3.1 | USF28739.1 or USF31258.1 | -
Sedoheptulose-7-phosphate:D-glyceraldehyde-3-phosphate glycolaldehyde transferase | Glyceraldehyde3-phosphate + Sedoheptulose7-phosphate ⇌ ribose-5-phosphate + D-Xylulose5-phosphate | cytosol | 2.2.1.1 | USF31262.1 or USF31263.1 or USF30237.1 | -
ATP:D-ribose-5-phosphate diphosphotransferase | ATP + ribose-5-phosphate ⇌ AMP + H+ + PRPP | cytosol | 2.7.6.1 | USF29427.1 | -
D-Ribose 1,5-phosphomutase | Ribose 1-phosphate ⇌ ribose-5-phosphate | cytosol | 5.4.2.2, 5.4.2.7 | USF28879.1 | -
D-arabino-hex-3-ulose-6-phosphate formaldehyde-lyase (D-ribulose-5-phosphate-forming) | Formaldehyde + D-Ribulose5-phosphate → D-arabino-6-Phospho-hex-3-ulose | cytosol | 4.1.2.43 | - | -
D-arabino-hex-3-ulose-6-phosphate isomerase | D-arabino-6-Phospho-hex-3-ulose → 6-O-phosphonato-beta-D-fructofuranose | cytosol | 5.3.1.27 | - | -
2-Deoxy-D-ribose 1-phosphate 1,5-phosphomutase | deoxyribose-1-phosphate ⇌ deoxyribose-5-phosphate | cytosol | 5.4.2.7 | USF28879.1 | -
2-deoxy-D-ribose-5-phosphate acetaldehyde-lyase (D-glyceraldehyde-3-phosphate-forming) | deoxyribose-5-phosphate ⇌ Acetaldehyde + Glyceraldehyde3-phosphate | cytosol | 4.1.2.4 | USF30166.1 | -
sedoheptulose-7-phosphate:D-glyceraldehyde-3-phosphate glyceronetransferase | Sedoheptulose7-phosphate + Glyceraldehyde3-phosphate ⇌ D-fructose-6-phosphate + D-Erythrose4-phosphate | cytosol | 2.2.1.2 | USF30236.1 or USF29242.1 | -
Deoxyribokinase | ADP + H+ + deoxyribose-5-phosphate ⇌ Thyminose + ATP | cytosol | 2.7.1.15 | USF30210.1 | -

Genes: USF31266.1, USF29351.1, USF30210.1, USF28739.1, USF31258.1, USF30236.1, USF29242.1, USF28879.1, USF30166.1, USF29427.1, USF31262.1, USF31263.1, USF30237.1

Subsystem: Pentose phosphate pathway